Path2Models BMID000000140725: Cyanoamino acid metabolism
Organism: Rickettsia typhi (strain ATCC VR-144 / Wilmington)
6 reactions and 2 genes.
The model assigns no subsystems; reactions are grouped by the KEGG pathway of their KEGG reaction, so a group may be only a fragment of its pathway. Arrows are two-way because the pipeline did not curate directions.

reaction | equation | compartment | EC | gene rule | PMID
5,10-Methylenetetrahydrofolate:glycine hydroxymethyltransferase | (6R)-5,10-methylenetetrahydrofolate + H2O + glycine <=> L-serine + (6S)-5,6,7,8-tetrahydrofolate | intracellular | 2.1.2.1 | RT0728 | -
RXN-5341.c | H2O + linamarin <=> beta-D-glucose + 2-hydroxy-2-methylpropanenitrile | intracellular | 3.2.1.21 | RT0701 | -
RXN-9674.c | beta-D-glucose + (2R)-2-hydroxy-2-methylbutanenitrile <=> lotaustralin + H2O | intracellular | 3.2.1.21 | RT0701 | -
RXN-9588.c | H2O + dhurrin <=> beta-D-glucose + (S)-4-hydroxymandelonitrile | intracellular | 3.2.1.-, 3.2.1.21 | RT0701 | -
amygdalin beta-glucosidase | H2O + (R)-amygdalin <=> (R)-prunasin + D-glucopyranose | intracellular | 3.2.1.117, 3.2.1.21 | RT0701 | -
(R)-Prunasin beta-D-glucohydrolase | H2O + (R)-prunasin <=> mandelonitrile + D-glucopyranose | intracellular | 3.2.1.118, 3.2.1.21 | RT0701 | -